Pyrimidine synthesis in Clostridioides difficile QCD 63q42
Subsystem of AGORA2 Clostridioides difficile QCD 63q42, a genome-scale metabolic model of Clostridioides difficile QCD 63q42, version 2.01. It holds 11 reactions and 20 genes.

1. Carbamoyl-Phosphate Synthase (Glutamine-Hydrolysing), EC 6.3.5.5
   2 ATP + L-glutamine + H2O + Bicarbonate -> 2 ADP + Carbamoyl phosphate + L-glutamate + 2 H+ + phosphate  (cytosol)
   Genes: 479831.4.2972_1.peg or 479831.4.2973_1.peg or 479831.4.2974_4.peg or 479831.4.2975_1.peg or 479831.4.2976_1.peg or 479831.4.2977_4.peg

2. aspartate carbamoyltransferase, EC 2.1.3.2
   L-aspartate + Carbamoyl phosphate -> N-Carbamoyl-L-aspartate + H+ + phosphate  (cytosol)
   Genes: 479831.4.3200_5.peg

3. Dihydroorotase, EC 3.5.2.3
   (S)-dihydroorotate + H2O <-> N-Carbamoyl-L-aspartate + H+  (cytosol)
   Genes: 479831.4.689_6.peg

4. dihydoorotic acid dehydrogenase (quinone8), EC 1.3.5.2
   (S)-dihydroorotate + Ubiquinone-8 -> Orotate + Ubiquinol-8  (cytosol)
   Genes: 479831.4.1334_7.peg

5. Orotidine-5-phosphate pyrophosphate phosphoribosyltransferase, EC 2.4.2.10
   Orotate + 5-Phospho-alpha-D-ribose 1-diphosphate -> Orotidine 5-phosphate + Diphosphate  (cytosol)
   Genes: 479831.4.3203_13.peg

6. Orotidine-5-Phosphate Decarboxylase, EC 4.1.1.23
   H+ + Orotidine 5-phosphate -> CO2 + UMP  (cytosol)
   Genes: 479831.4.2978_14.peg

7. dihydroorotic acid (menaquinone-8), EC 1.3.5.2
   (S)-dihydroorotate + Menaquinone 8 -> Menaquinol 8 + Orotate  (cytosol)
   Genes: 479831.4.1334_7.peg

8. Uridine Kinase (ATP:Uridine), EC 2.7.1.213, 2.7.1.48
   ATP + Uridine -> ADP + H+ + UMP  (cytosol)
   Genes: QAB_RS0204910 or KNZ77_RS03080 [WP_003436982.1]

9. uridine kinase (GTP:Uridine), EC 2.7.1.48
   GTP + Uridine -> GDP + H+ + UMP  (cytosol)
   Genes: QAB_RS0204910 or KNZ77_RS03080 [WP_003436982.1]

10. uridine kinase (ITP:Uridine), EC 2.7.1.48
   ITP(3-) + Uridine -> H+ + IDP(3-) + UMP  (cytosol)
   Genes: KNZ77_RS03080 [WP_003436982.1] or QAB_RS0204910

11. yUMP synthetase, EC 4.2.1.70
   alpha-D-Ribose 5-phosphate + uracil <-> H2O + Pseudouridine 5-phosphate  (cytosol)
   Genes: (QAB_RS0208270 and (QAB_RS0211210 or QAB_RS0202935)) or (QAB_RS0215410 and QAB_RS0204325 and unknown gene and (WP_003435147.1 or QAB_RS0212530) and unknown genes

Genes: 479831.4.3200_5.peg, 479831.4.2972_1.peg, 479831.4.2973_1.peg, 479831.4.2974_4.peg, 479831.4.2975_1.peg, 479831.4.2976_1.peg, 479831.4.2977_4.peg, 479831.4.1334_7.peg, 479831.4.689_6.peg, 479831.4.2978_14.peg, 479831.4.3203_13.peg, QAB_RS0204910, KNZ77_RS03080, QAB_RS0208270, QAB_RS0211210, QAB_RS0202935, QAB_RS0215410, QAB_RS0204325, WP_003435147.1, QAB_RS0212530